478749.18 (emmamglass/ProbioticsAndWomensHealth): Fatty acid elongation
Organism: Marvinbryantia formatexigens DSM 14469
9 reactions and 3 genes.
The model file names no subsystems; reactions are grouped by the subsystem or pathway that their identifiers have in BiGG, VMH, KEGG or MetaCyc, so a group may be only a fragment of its pathway.
Gene identifiers with a prefix, such as dex:HWD60_13890, appear to be sequence matches in KEGG and can belong to other species.

reaction | equation | compartment | EC | gene rule | PMID
Enoyl-Coa Hydratase (C8:0) | (S)-Hydroxyoctanoyl-CoA <-> H2O + (2E)-Octenoyl-CoA | cytosol | 4.2.1.17, 4.2.1.74 | dex:HWD60_13890 | -
Enoyl-Coa Hydratase (C6:0) | (S)-Hydroxyhexanoyl-CoA <-> H2O + (2E)-Hexenoyl-CoA | cytosol | 4.2.1.-, 4.2.1.17, 4.2.1.74 | dex:HWD60_13890 | -
Enoyl-Coa Hydratase (C14:0) | (S)-3-Hydroxytetradecanoyl-CoA <-> H2O + (2E)-Tetradecenoyl-CoA | cytosol | 4.2.1.17, 4.2.1.74 | dex:HWD60_13890 | -
Enoyl-Coa Hydratase (C12:0) | (S)-3-Hydroxydodecanoyl-CoA <-> H2O + (2E)-Dodecenoyl-CoA | cytosol | 4.2.1.17, 4.2.1.74 | dex:HWD60_13890 | -
Enoyl-Coa Hydratase (C10:0) | (S)-Hydroxydecanoyl-CoA <-> H2O + (2E)-Decenoyl-CoA | cytosol | 4.2.1.17, 4.2.1.74 | dex:HWD60_13890 | -
(3S)-3-Hydroxyacyl-CoA hydro-lyase | (S)-3-Hydroxyacyl-CoA <-> trans-2-Enoyl-CoA + H2O | cytosol | 4.2.1.-, 4.2.1.134, 4.2.1.17 | dex:HWD60_13890 | -
Enoyl-Coa Hydratase (C16:0) | (S)-3-Hydroxyhexadecanoyl-CoA <-> H2O + (2E)-Hexadecenoyl-CoA | cytosol | 4.2.1.17, 4.2.1.74 | dex:HWD60_13890 | -
(3R)-3-Hydroxyacyl-CoA:NADP+ oxidoreductase | (R)-3-Hydroxyacyl-CoA + NADP <-> 3-Oxoacyl-CoA + NADPH + H+ | cytosol | 1.1.1.330, 1.1.1.36 | nax:HC341_00075 | -
Palmitoyl-Coa Deacylase | H2O + Palmitoyl-CoA -> CoA + H+ + Palmitate | cytosol | 3.1.2.2, 3.1.2.22 | vbc:C5Q97_20690 | -